ZS_bin_9_pep (JianfengLiu1/Biohydrogen_GEMs_iMeta): Glycine, serine and threonine metabolism
Organism: an organism or community that the file does not name
3 reactions and 3 genes.
The model file names no subsystems; reactions are grouped by the subsystem or pathway that their identifiers have in BiGG, VMH, KEGG or MetaCyc, so a group may be only a fragment of its pathway.

1. Glycine-cleavage complex (GCCa), EC 1.4.4.2
   Glycine + H+ + Lipoylprotein S2X => S Aminomethyldihydrolipoylprotein CH6NS2X + CO2  (cytosol)
   Genes: ZS_bin_9_GM001640 or ZS_bin_9_GM001660

2. SERDA
   L-Serine => 2-aminoprop-2-enoate + H2O + H+  (cytosol)
   Genes: ZS_bin_9_GM001322

3. APDH
   2-aminoprop-2-enoate + H2O + H+ => Ammonium + Pyruvate  (cytosol)